glycogen biosynthesis I (from ADP-D-Glucose) in an organism or community that the file does not name
Subsystem of output_pathwaytools_ec042 (PaulineGHG/aucomana), a genome-scale metabolic model of an organism or community that the file does not name. It holds 4 reactions and 4 genes.

- H+ + ATP + α-D-glucopyranose 1-phosphate -> ADP-α-D-glucose + diphosphate in the cytosol. glucose-1-phosphate adenylyltransferase, encoded by EC042_3697.
- ADP-α-D-glucose + a (1→4)-α-D-glucan <-> ADP + a (1→4)-α-D-glucan in the cytosol. glycogen synthase, encoded by EC042_3696.
- a (1→4)-α-D-glucan -> a glycogen in the cytosol. 1,4-alpha-glucan branching enzyme, encoded by EC042_3699.
- α-D-glucopyranose 1-phosphate <-> D-glucopyranose 6-phosphate in the cytosol. phosphoglucomutase, encoded by EC042_0716.